Lactobacillus plantarum subsp. plantarum NC8 (Tjmoutinho/Lactobacillus), a genome-scale metabolic model of Lactiplantibacillus plantarum subsp. plantarum NC8: subsystems with one or two reactions
The model file names no subsystems; reactions are grouped by the subsystem or pathway that their identifiers have in BiGG, VMH, KEGG or MetaCyc, so a group may be only a fragment of its pathway.

Biosynthesis of siderophore group nonribosomal peptides
1. Isochorismate pyruvate-hydrolase, EC 3.3.2.1
   H2O + Isochorismate => Pyruvate + 2,3-Dihydroxy-2,3-dihydrobenzoate  (cytosol)
   Genes: 1036177_._3_._peg_._1994

Limonene and pinene degradation
1. trans-2-Methyl-5-isopropylhexa-2,5-dienal dehydrogenase, EC 1.2.1.-
   H2O + NAD + trans-2-Methyl-5-isopropylhexa-2,5-dienal <=> NADH + 2 H+ + trans-2-Methyl-5-isopropylhexa-2,5-dienoic acid  (cytosol)
   Genes: 1036177_._3_._peg_._2748
2. cis-2-Methyl-5-isopropylhexa-2,5-dienal dehydrogenase, EC 1.2.1.-
   H2O + NAD + cis-2-Methyl-5-isopropylhexa-2,5-dienal <=> NADH + 2 H+ + cis-2-Methyl-5-isopropylhexa-2,5-dienoic acid  (cytosol)
   Genes: 1036177_._3_._peg_._2748

S-adenosyl-L-methionine cycle I
1. S-ribosylhomocysteine lyase, EC 4.4.1.21
   S-Ribosylhomocysteine => Homocysteine + 4-5-dihydroxy-2-3-pentanedione  (cytosol)
   Genes: 1036177_._3_._peg_._1272

superpathway of purines degradation in plants
1. Guanosine aminohydrolase, EC 3.5.4.15
   H2O + H+ + Guanosine <=> NH3 + Xanthosine  (cytosol)
   Genes: 1036177_._3_._peg_._2733

homospermidine biosynthesis
1. Spermidine:putrescine 4-aminobutyltransferase (propane-1,3-diamine-forming), EC 2.5.1.44, 2.5.1.45
   Putrescine + Spermidine <=> 1,3-Propanediamine + Homospermidine  (cytosol)
   Genes: 1036177_._3_._peg_._2793

(aminomethyl)phosphonate degradation
1. diphosphate phosphohydrolase, EC 3.6.1.1
   H2O + PPi => 2 Phosphate + H+  (cytosol)
   Genes: 1036177_._3_._peg_._2145

Tropane, piperidine and pyridine alkaloid biosynthesis
1. Putrescine:putrescine 4-aminobutyltransferase (ammonia-forming), EC 2.5.1.44
   2 Putrescine <=> NH3 + Homospermidine  (cytosol)
   Genes: 1036177_._3_._peg_._2793

Ascorbate and aldarate metabolism
1. galactarate hydro-lyase (5-dehydro-4-deoxy-D-glucarate-forming), EC 4.2.1.42
   D-Mucic acid => H2O + 5-Dehydro-4-deoxy-D-glucarate  (cytosol)
   Genes: 1036177_._3_._peg_._1626
2. rxn07493, EC 2.7.7.-, 2.7.7.69
   Phosphate + H+ + GDP-L-galactose <=> GDP + L-Galactose 1-phosphate  (cytosol)
   Genes: 1036177_._3_._peg_._2175

2-deoxy-D-glucose 6-phosphate degradation
1. 2-deoxy-D-gluconate 3-dehydrogenase, EC 1.1.1.125
   NAD + 2-Deoxy-D-gluconate <=> NADH + H+ + 3-Dehydro-2-deoxy-D-gluconate  (cytosol)
   Genes: 1036177_._3_._peg_._437

Inositol phosphate metabolism
1. 1D-myo-Inositol 1-phosphate phosphohydrolase, EC 3.1.3.25
   H2O + Inositol 1-phosphate => Phosphate + L-Inositol  (cytosol)
   Genes: 1036177_._3_._peg_._2460
2. 1D-myo-Inositol 4-phosphate phosphohydrolase, EC 3.1.3.25
   H2O + Inositol 4-phosphate => Phosphate + L-Inositol  (cytosol)
   Genes: 1036177_._3_._peg_._2460

pyruvate fermentation to opines
1. N-(D-1-carboxyethyl)-beta-alanine:NAD+ oxidoreductase (beta-alanine-forming), EC 1.5.1.26
   H2O + NAD + beta-Alanopine <=> NADH + Pyruvate + H+ + beta-Alanine  (cytosol)
   Genes: 1036177_._3_._peg_._2171

L-proline biosynthesis II (from arginine)
1. L-Citrulline N5-carbamoyldihydrolase, EC 3.5.1.20
   H2O + 2 H+ + Citrulline <=> CO2 + NH3 + Ornithine  (cytosol)
   Genes: 1036177_._3_._peg_._2749 or 1036177_._3_._peg_._333 or 1036177_._3_._peg_._469 or 1036177_._3_._peg_._670

poly(ribitol phosphate) wall teichoic acid biosynthesis I (B. subtilis)
1. UDP-N-acetyl-D-mannosamine:N-acetyl-beta-D-glucosaminyldiphosphoundecaprenol beta-1,4-N-acetylmannosaminyltransferase, EC 2.4.1.187
   UDP-N-acetyl-D-mannosamine + Undecaprenyl diphospho N-acetyl-glucosamine <=> UDP + N-Acetyl-beta-D-mannosaminyl-1,4-N-acetyl-D- glucosaminyldiphosphoundecaprenol  (cytosol)
   Genes: 1036177_._3_._peg_._1091

fructan biosynthesis
1. sucrose:sucrose 1'-beta-D-fructosyltransferase, EC 2.4.1.99
   2 Sucrose <=> D-Glucose + 1F-beta-D-Fructosylsucrose  (cytosol)
   Genes: 1036177_._3_._peg_._1092 or 1036177_._3_._peg_._2903

glycerol degradation I
1. glycerol transport in/out via diffusion reversible
   Glycerol [cytosol] <=> Glycerol [extracellular]
   Genes: 1036177_._3_._peg_._1613 or 1036177_._3_._peg_._382 or 1036177_._3_._peg_._705 or 1036177_._3_._peg_._756 or 1036177_._3_._peg_._935

citrate lyase activation
1. ATP:3'-dephospho-CoA 5-triphosphoribosyltransferase, EC 2.4.2.52, 2.7.8.25
   ATP + Dephospho-CoA <=> Adenine + 2'-(5''-triphosphoribosyl)-3'-dephospho-CoA  (cytosol)
   Genes: 1036177_._3_._peg_._2661

Clavulanic acid biosynthesis
1. rxn03762, EC 2.5.1.66
   L-Arginine + Glyceraldehyde3-phosphate <=> Phosphate + H+ + L-N2-(2-Carboxyethyl)arginine  (cytosol)
   Genes: 1036177_._3_._peg_._1038 or 1036177_._3_._peg_._2649

Synthesis and degradation of ketone bodies
1. acetyl-CoA:acetoacetyl-CoA C-acetyltransferase (thioester-hydrolysing, carboxymethyl-forming), EC 2.3.3.10, 4.1.3.5
   H2O + Acetyl-CoA + Acetoacetyl-CoA => CoA + H+ + HMG-CoA  (cytosol)
   Genes: 1036177_._3_._peg_._2343

Arachidonic acid metabolism
1. Glutathione: 15-HPETE oxidoreductase, EC 1.11.1.9
   2 GSH + 15(S)-HPETE <=> H2O + Oxidized glutathione + 15(S)-HETE  (cytosol)
   Genes: 1036177_._3_._peg_._800
2. Glutathione: 5-HPETE oxidoreductase, EC 1.11.1.9
   2 GSH + 5(S)-HPETE <=> H2O + Oxidized glutathione + 5-HETE  (cytosol)
   Genes: 1036177_._3_._peg_._800

Ether lipid metabolism
1. rxn07261, EC 2.7.8.1
   CMP + 2 H+ + Plasmenylethanolamine <=> CDPethanolamine + 1-Alkenyl-2-acylglycerol  (cytosol)
   Genes: 1036177_._3_._peg_._2502
2. CDPethanolamine:1-alkyl-2-acylglycerol ethanolaminephosphotransferase, EC 2.7.8.1
   CDPethanolamine + 1-Alkyl-2-acylglycerol <=> CMP + 2 H+ + 1-Alkyl-2-acylglycerophosphoethanolamine  (cytosol)
   Genes: 1036177_._3_._peg_._2502

Lipoic acid metabolism
1. ATP:lipoate adenylyltransferase, EC 2.7.7.63
   ATP + Lipoate <=> PPi + Lipoyl-AMP  (cytosol)
   Genes: 1036177_._3_._peg_._2800 or 1036177_._3_._peg_._2871

succinoglycan biosynthesis
1. UDP galactose:undecaprenyl-phosphate galactose phosphotransferase, EC 2.7.8.6
   UDP-galactose + Undecaprenylphosphate <=> UMP + alpha-D-Galactosyl-diphosphoundecaprenol  (cytosol)
   Genes: 1036177_._3_._peg_._1634 or 1036177_._3_._peg_._1657 or 1036177_._3_._peg_._2423

Polycyclic aromatic hydrocarbon degradation
1. rxn03921, EC 1.2.1.-
   H2O + NAD + 1-Hydroxy-2-naphthaldehyde <=> NADH + 2 H+ + 1-Hydroxy-2-naphthoate  (cytosol)
   Genes: 1036177_._3_._peg_._2748
2. 2-formylbenzoate:NAD+ oxidoreductase, EC 1.2.1.78
   H2O + NAD + o-Formylbenzoic acid <=> NADH + 2 H+ + Phthalate  (cytosol)
   Genes: 1036177_._3_._peg_._2748

Chloroalkane and chloroalkene degradation
1. trans-3-Chloro-2-propene-1-ol:NAD+ oxidoreductase, EC 1.1.1.1
   NAD + trans-3-Chloro-2-propene-1-ol <=> NADH + H+ + 3-Chloroallyl aldehyde  (cytosol)
   Genes: 1036177_._3_._peg_._1999 or 1036177_._3_._peg_._2988 or 1036177_._3_._peg_._573 or 1036177_._3_._peg_._80 or 1036177_._3_._peg_._890
2. cis-3-Chloro-2-propene-1-ol:NAD+ oxidoreductase, EC 1.1.1.1
   NAD + cis-3-Chloro-2-propene-1-ol <=> NADH + H+ + cis-3-Chloroallyl aldehyde  (cytosol)
   Genes: 1036177_._3_._peg_._1999 or 1036177_._3_._peg_._2988 or 1036177_._3_._peg_._573 or 1036177_._3_._peg_._80 or 1036177_._3_._peg_._890

Flavone and flavonol biosynthesis
1. S-Adenosyl-L-methionine:5,7,4'-trihydroxyflavone 4'-O-methyltransferase, EC 2.1.1.75
   S-Adenosyl-L-methionine + Apigenin <=> S-Adenosyl-homocysteine + H+ + Acacetin  (cytosol)
   Genes: 1036177_._3_._peg_._181 or 1036177_._3_._peg_._2028

Butanoate metabolism
1. (R)-Acetoin racemase, EC 5.1.2.4
   ACTN <=> (S)-Acetoin  (cytosol)
   Genes: 1036177_._3_._peg_._1962

rubber biosynthesis
1. Farnesyl diphosphate:Isopentenyl diphosphate farnesyl cistransferase, EC 2.5.1.-
   Isopentenyldiphosphate + Farnesyldiphosphate => PPi + H+ + trans,trans,cis-Geranylgeranyl diphosphate  (cytosol)
   Genes: 1036177_._3_._peg_._2329

Nitrogen metabolism
1. nitrite:NADP+ oxidoreductase, EC 1.7.1.2, 1.7.1.3
   H2O + NADP + Nitrite <=> NADPH + H+ + Nitrate  (cytosol)
   Genes: 1036177_._3_._peg_._263

sophoraflavanone G biosynthesis
1. dimethylallyl-diphosphate:leachianone-G 2''-dimethylallyltransferase, EC 2.5.1.71
   DMAPP + Leachianone G <=> PPi + H+ + Sophoraflavanone G  (cytosol)
   Genes: 1036177_._3_._peg_._1923

galactitol degradation
1. galactitol-1-phosphate:NAD+ oxidoreductase, EC 1.1.1.251
   NAD + Galactitol 1-phosphate <=> NADH + L-Tagatose 6-phosphate  (cytosol)
   Genes: 1036177_._3_._peg_._478

glycerol degradation V
1. Phosphoenolpyruvate:glycerone phosphotransferase, EC 2.7.1.121
   Phosphoenolpyruvate + Glycerone <=> Pyruvate + Glycerone-phosphate  (cytosol)
   Genes: 1036177_._3_._peg_._755 or 1036177_._3_._peg_._755 or 1036177_._3_._peg_._754 or (1036177_._3_._peg_._752 or 1036177_._3_._peg_._753)

Fatty Acid Degradation
1. primary_alcohol:NAD+ oxidoreductase, EC 1.1.1.1, 1.1.1.71
   NAD + 1-Alcohol <=> NADH + H+ + RCHO  (cytosol)
   Genes: 1036177_._3_._peg_._1999 or 1036177_._3_._peg_._2988 or 1036177_._3_._peg_._573 or 1036177_._3_._peg_._80 or 1036177_._3_._peg_._890
2. Acetyl-CoA:acetyl-CoA C-acetyltransferase, EC 2.3.1.9
   2 Acetyl-CoA => CoA + Acetoacetyl-CoA  (cytosol)

heterolactic fermentation
1. rxn11040, EC 1.1.1.343, 1.1.1.44
   NAD + 6-Phospho-D-gluconate <=> NADH + CO2 + D-Ribulose5-phosphate  (cytosol)
   Genes: 1036177_._3_._peg_._1674 or 1036177_._3_._peg_._1891

ATP biosynthesis
1. F(1)-ATPase, EC 3.6.3.14, 7.1.2.2
   ADP [cytosol] + Phosphate [cytosol] + 4 H+ [extracellular] <=> H2O [cytosol] + ATP [cytosol] + 3 H+ [cytosol]
   Genes: 1036177_._3_._peg_._2650 and 1036177_._3_._peg_._2651 and 1036177_._3_._peg_._2652 and 1036177_._3_._peg_._2653

D-Alanine metabolism
1. alanine racemase, EC 5.1.1.1
   L-Alanine <=> D-Alanine  (cytosol)
   Genes: 1036177_._3_._peg_._1050 or 1036177_._3_._peg_._1876
2. D-AlanineD-Alanine ligase (ADP-forming), EC 6.3.2.4
   ATP + 2 D-Alanine => ADP + Phosphate + H+ + Ala-Ala  (cytosol)

Citrate cycle (TCA cycle)
1. (S)-malate hydro-lyase (fumarate-forming), EC 4.2.1.2
   L-Malate <=> H2O + Fumarate  (cytosol)
   Genes: 1036177_._3_._peg_._1558

Lipopolysaccharide biosynthesis
1. CTP:3-deoxy-D-manno-octulosonate cytidylyltransferase, EC 2.7.7.38
   CTP + KDO => PPi + H+ + CMP-KDO  (cytosol)
   Genes: 1036177_._3_._peg_._2328

superpathway of methylglyoxal degradation
1. D-lactate dehydrogenase, EC 1.1.-.-, 1.1.2.4, 1.1.5.-
   D-Lactate + Ubiquinone-8 => Pyruvate + Ubiquinol-8  (cytosol)
   Genes: 1036177_._3_._peg_._1361 or 1036177_._3_._peg_._2335

aerobic respiration I (cytochrome c)
1. dihydronicotinamide adenine dinucleotide-coenzyme Q reductase, EC 1.6.5.2, 1.6.5.3, 1.6.5.9
   NADH + H+ + Ubiquinone-8 => NAD + Ubiquinol-8  (cytosol)
   Genes: 1036177_._3_._peg_._874

dibenzothiophene desulfurization
1. 2'-hydroxybiphenyl-2-sulfinate sulfohydrolase, EC 3.13.1.3
   H2O + 2'-Hydroxybiphenyl-2-sulfinate <=> Sulfite + 2-Biphenylol  (cytosol)
   Genes: 1036177_._3_._peg_._759 or 1036177_._3_._peg_._773 or 1036177_._3_._peg_._776

lactose degradation II
1. 3-Ketolactose galactohydrolase, EC 3.2.1.23
   H2O + 3-Ketolactose <=> beta-D-Glucose + 3-Keto-beta-D-galactose  (cytosol)
   Genes: 1036177_._3_._peg_._408

Carotenoid biosynthesis
1. violaxanthin-neoxanthin isomerase (epoxide-opening), EC 5.3.99.9
   Violaxanthin <=> Neoxanthin  (cytosol)
   Genes: 1036177_._3_._peg_._1166 or 1036177_._3_._peg_._177
2. violaxanthin-neoxanthin isomerase (epoxide-opening), EC 5.3.99.9
   9'-cis-Neoxanthin <=> 9-cis-Violaxanthin  (cytosol)
   Genes: 1036177_._3_._peg_._1166 or 1036177_._3_._peg_._177

Cyanoamino acid metabolism
1. (Z)-phenylacetaldehyde-oxime hydro-lyase, EC 4.99.1.7
   (Z)-Phenylacetaldehyde oxime <=> H2O + Benzyl cyanide  (cytosol)
   Genes: 1036177_._3_._peg_._1050

ophiobolin F biosynthesis
1. geranylgeranyl-diphosphate:isopentenyl-diphosphate transtransferase, EC 2.5.1.81
   Isopentenyldiphosphate + Geranylgeranyl diphosphate => PPi + H+ + pendp  (cytosol)
   Genes: (1036177_._3_._peg_._1517 or 1036177_._3_._peg_._1575) or 1036177_._3_._peg_._1518

Metabolism of xenobiotics by cytochrome P450
1. Trichloroethanol:NAD+ oxidoreductase, EC 1.1.1.1
   NADH + H+ + Chloral hydrate <=> H2O + NAD + Trichloroethanol  (cytosol)
   Genes: 1036177_._3_._peg_._1999 or 1036177_._3_._peg_._2988 or 1036177_._3_._peg_._573 or 1036177_._3_._peg_._80 or 1036177_._3_._peg_._890

Glycerolipid metabolism
1. ATP:glycerol 3-phosphotransferase, EC 2.7.1.30
   ATP + Glycerol <=> ADP + H+ + Glycerol-3-phosphate  (cytosol)
   Genes: 1036177_._3_._peg_._1328 or 1036177_._3_._peg_._933
2. Glycerol:NAD+ oxidoreductase, EC 1.1.1.-, 1.1.1.1, 1.1.1.21
   NAD + Glycerol <=> NADH + H+ + D-Glyceraldehyde  (cytosol)
   Genes: 1036177_._3_._peg_._1999 or 1036177_._3_._peg_._2988 or 1036177_._3_._peg_._573 or 1036177_._3_._peg_._80 or 1036177_._3_._peg_._890

Glycosphingolipid biosynthesis - ganglio series
1. CMP-N-acetylneuraminate:alpha-N-acetylneuraminyl-2,3-beta-D-galactoside alpha-2,8-N-acetylneuraminyltransferase, EC 2.4.99.8
   CMP-N-acetylneuraminate + GM3 <=> CMP + H+ + GD3  (cytosol)
   Genes: 1036177_._3_._peg_._1944
2. D-Galactosyl-N-acetyl-D-galactosaminyl-(N-acetylneuraminyl)-D- galactosyl-D-glucosylceramide galactohydrolase, EC 3.2.1.23
   H2O + GM1 <=> Galactose + GM2  (cytosol)
   Genes: 1036177_._3_._peg_._408

Benzoate degradation
1. 4-Carboxymuconolactone carboxy-lyase, EC 4.1.1.44
   H+ + 4-Carboxymuconolactone => CO2 + 3-oxoadipate-enol-lactone  (cytosol)
   Genes: 1036177_._3_._peg_._151 or 1036177_._3_._peg_._2970
2. 4-hydroxybenzoate,NADH:oxygen oxidoreductase (1-hydroxylating, decarboxylating), EC 1.14.13.64
   H2O + NAD + CO2 + Quinol => NADH + O2 + 2 H+ + 4-Hydroxybenzoate  (cytosol)

L-methionine salvage from L-homocysteine
1. S-methylmethionine homocysteine transmethylase, EC 2.1.1.10
   Homocysteine + S-Methyl-L-methionine <=> 2 L-Methionine + H+  (cytosol)
   Genes: 1036177_._3_._peg_._1712

Zeatin biosynthesis
1. 2-Isopentenyl-diphosphate:ATP delta2-isopentenyltransferase, EC 2.5.1.-, 2.5.1.112
   ATP + DMAPP <=> PPi + H+ + Isopentenyl-ATP  (cytosol)
   Genes: 1036177_._3_._peg_._282
2. 2-Isopentenyl-diphosphate:ADP delta2-isopentenyltransferase, EC 2.5.1.-, 2.5.1.112
   ADP + DMAPP <=> PPi + H+ + Isopentenyl-ADP  (cytosol)
   Genes: 1036177_._3_._peg_._282

L-lysine biosynthesis V
1. rxn04658, EC 1.2.1.-
   NADPH + H+ + N2-Acetyl-L-aminoadipyl-delta-phosphate => NADP + Phosphate + N2-Acetyl-L-aminoadipate semialdehyde  (cytosol)
   Genes: 1036177_._3_._peg_._2748

Sesquiterpenoid and triterpenoid biosynthesis
1. (2E,6E)-farnesyl-diphosphate lyase [(3E,6E)-alpha-farnesene-forming], EC 4.2.3.46
   Farnesyldiphosphate <=> PPi + H+ + alpha-Farnesene  (cytosol)
   Genes: 1036177_._3_._peg_._2317

Drug metabolism - other enzymes
1. 5-fluorouridine monophosphate:diphosphate phospho-alpha-D-ribosyl-transferase, EC 2.4.2.10
   PRPP + 5-FU <=> PPi + 5-Fluorouridine monophosphate  (cytosol)
   Genes: 1036177_._3_._peg_._2862
2. 5'-deoxy-5-fluorocytidine aminohydrolase, EC 3.5.4.5
   H2O + H+ + 5'-Deoxy-5-fluorocytidine <=> NH3 + Doxifluridine  (cytosol)
   Genes: 1036177_._3_._peg_._1941

Styrene degradation
1. AMID5, EC 3.5.1.4
   H2O + Acrylamide => NH3 + Acrylate  (cytosol)
   Genes: 1036177_._3_._peg_._984

C5-Branched dibasic acid metabolism
1. methyloxaloacetate carboxy-lyase (2-oxobutanoate-forming), EC 4.1.1.3
   CO2 + 2-Oxobutyrate <=> H+ + Methyloxaloacetate  (cytosol)
   Genes: 1036177_._3_._peg_._2062

Tyrosine metabolism
1. 4-Hydroxyphenylpyruvate:oxygen oxidoreductase (decarboxylating), EC 1.2.3.13
   O2 + 2 p-hydroxyphenylpyruvate <=> 2 CO2 + 2 4-Hydroxyphenylacetate  (cytosol)
   Genes: 1036177_._3_._peg_._1341 or 1036177_._3_._peg_._1343 or 1036177_._3_._peg_._2790 or 1036177_._3_._peg_._505 or 1036177_._3_._peg_._507
2. 3,4-Dihydroxyphenylethyleneglycol:NAD+ oxidoreductase, EC 1.1.1.1
   NAD + 3,4-Dihydroxyphenylethyleneglycol <=> NADH + H+ + 3,4-Dihydroxymandelaldehyde  (cytosol)
   Genes: 1036177_._3_._peg_._1999 or 1036177_._3_._peg_._2988 or 1036177_._3_._peg_._573 or 1036177_._3_._peg_._80 or 1036177_._3_._peg_._890

sedoheptulose bisphosphate bypass
1. ATP:Sedoheptulose 7-phosphate 1-phosphotransferase, EC 2.7.1.11
   ATP + Sedoheptulose7-phosphate <=> ADP + H+ + Sedoheptulose 1,7-bisphosphate  (cytosol)
   Genes: 1036177_._3_._peg_._2196 or (1036177_._3_._peg_._1476 or 1036177_._3_._peg_._1735)

pentose phosphate pathway (oxidative branch) I
1. D-glucose-6-phosphate:NADP+ 1-oxidoreductase, EC 1.1.1.363, 1.1.1.49
   NADP + D-glucose-6-phosphate <=> NADPH + H+ + 6-phospho-D-glucono-1-5-lactone  (cytosol)
   Genes: 1036177_._3_._peg_._2829

superpathway of pentose and pentitol degradation
1. D-Arabinonate hydro-lyase, EC 4.2.1.5
   D-Arabinonate <=> H2O + 2-Dehydro-3-deoxy-D-xylonate  (cytosol)
   Genes: 1036177_._3_._peg_._732

L-isoleucine degradation I
1. (S)-3-methyl-2-oxopentanoate:NAD+ 2-oxidoreductase (CoA-methylbutanoylating), EC 1.2.1.-, 1.2.1.25
   NAD + CoA + 3MOP => NADH + CO2 + 2-Methylbutyryl-CoA  (cytosol)

L-leucine degradation I
1. 4-methyl-2-oxopentanoate:NAD+ oxidoreductase (CoA-mehtylpropanoylating), EC 1.2.1.25
   NAD + CoA + 4MOP => NADH + CO2 + Isovaleryl-CoA  (cytosol)

superpathway of ergosterol biosynthesis I
1. Squalene synthase, EC 2.5.1.21
   NADP + 2 PPi + H+ + Supraene => NADPH + 2 Farnesyldiphosphate  (cytosol)

enterobacterial common antigen biosynthesis
1. UDP-N-acetyl-D-glucosamine:undecaprenyl-phosphate N-acetyl-D-glucosamine phosphotransferase, EC 2.7.8.33
   UDP-N-acetylglucosamine + Undecaprenylphosphate => UMP + Undecaprenyl diphospho N-acetyl-glucosamine  (cytosol)